A KEGG organism pathway
Organism: Paenibacillus sp. IHB B 3084 (Prokaryotes > Bacteria > Bacilli > Paenibacillus)
Projected from a reference pathway through KEGG orthologs, so not all of it need apply to this organism.

## Genes
  ASL14_01420: flagellar hook-basal body protein FliE [K02408]
  ASL14_01415: flagellar M-ring protein FliF [K02409]
  ASL14_01410: flagellar motor switch protein FliG [K02410]
  ASL14_01405: flagellar assembly protein FliH [K02411]
  fliI (ASL14_01400): flagellar protein export ATPase FliI [K02412; EC 7.4.2.8]
  ASL14_01395: flagellar export protein FliJ [K02413]
  ASL14_01385: flagellar hook-length control protein [K02414]
  ASL14_01360: flagellar basal body protein FliL [K02415]
  ASL14_01355: flagellar motor switch protein FliM [K02416]
  ASL14_01350: flagellar motor switch protein FliN [K02417]
  ASL14_01340: flagellar protein [K02418]
  ASL14_01335: flagellar biosynthesis protein flip [K02419]
  ASL14_01330: flagellar biosynthetic protein FliQ [K02420]
  ASL14_01325: flagellar biosynthetic protein FliR [K02421]
  ASL14_01320: flagellar biosynthetic protein FlhB [K02401]
  ASL14_01430: flagellar biosynthesis protein FlgB [K02387]
  ASL14_01425: flagellar basal-body rod protein FlgC [K02388]
  ASL14_01380: flagellar hook capping protein [K02389]
  flgG (ASL14_01370): flagellar basal-body rod protein FlgG [K02390]
  ASL14_14575: flagellar basal body rod protein [K02391]
  ASL14_14580: flagellar biosynthesis protein FlgG [K02392]
  ASL14_14730: flagellar biosynthesis protein FlgK [K02396]
  ASL14_14735: flagellar biosynthesis protein FlgL [K02397]
  ASL14_14760: flagellin [K02406]
  ASL14_14770: flagellar cap protein FliD [K02407]
  ASL14_14775: flagellar protein FliS [K02422]
  ASL14_11385: flagellar motor protein MotA [K02556]
  ASL14_15050: flagellar motor protein MotA [K02556]
  ASL14_11390: flagellar motor protein MotB [K02557]
  ASL14_15045: flagellar motor protein [K02557]
  ASL14_14720: flagellar biosynthesis anti-sigma factor FlgM [K02398]
  ASL14_07845: cysteine ABC transporter substrate-binding protein [K02424]
  ASL14_12800: amino acid ABC transporter substrate-binding protein [K02424]
  ASL14_19715: amino acid ABC transporter substrate-binding protein [K02424]
  ASL14_04600: RNA polymerase subunit sigma [K03086]
  ASL14_21440: RNA polymerase subunit sigma [K03086]
  ASL14_08835: RNA polymerase sigma-54 factor [K03092]
  ASL14_01270: RNA polymerase subunit sigma [K02405]

The pathway described above: Flagellar assembly - Paenibacillus sp. IHB B 3084
KEGG pathway paih02040
Class: Cellular Processes > Cell motility
